Terpenoid backbone biosynthesis in Finegoldia magna
Subsystem of 1260.0 (lanl/friendlyNets), a genome-scale metabolic model of Finegoldia magna. It holds 12 reactions and 7 genes.
The model file names no subsystems; reactions are grouped by the subsystem or pathway that their identifiers have in BiGG, VMH, KEGG or MetaCyc, so a group may be only a fragment of its pathway.

1. 1-hydroxy-2-methyl-2-(E)-butenyl 4-diphosphate reductase (dmpp) (rxn08352_c0), EC 1.17.1.2
   1-Hydroxy-2-methyl-2-butenyl 4-diphosphate + NADH + H+ -> H2O + NAD + DMAPP  (cytosol)
   Genes: QKH80049.1

2. Isopentenyl-diphosphate delta3-delta2-isomerase (rxn00830_c0), EC 5.3.3.2
   Isopentenyldiphosphate <-> DMAPP  (cytosol)
   Genes: QKH80369.1

3. Dimethylallyl-diphosphate:isopentenyl-diphosphate (rxn01213_c0), EC 2.5.1.1
   Isopentenyldiphosphate + DMAPP -> PPi + H+ + Geranyldiphosphate  (cytosol)

4. Geranyl-diphosphate:isopentenyl-diphosphate geranyltrans-transferase (rxn01466_c0), EC 2.5.1.10
   Geranyldiphosphate + Isopentenyldiphosphate -> PPi + H+ + Farnesyldiphosphate  (cytosol)
   Genes: QKH80063.1

5. (2E,6E)-farnesyl-diphosphate:isopentenyl-diphosphate farnesyltranstransferase (adding 4 isopentenyl units) (rxn16108_c0), EC 2.5.1.30
   4 Isopentenyldiphosphate + Farnesyldiphosphate -> 4 PPi + 4 H+ + all-trans-Heptaprenyl diphosphate  (cytosol)
   Genes: QKH79493.1

6. CTP: 2-C-Methyl-D-erythritol 4-phosphate cytidylyltransferase (rxn03907_c0), EC 2.7.7.60
   2-C-methyl-D-erythritol4-phosphate + CTP -> PPi + 4--cytidine5-diphospho-2-C-methyl-D-erythritol  (cytosol)
   Genes: QKH80450.1

7. ATP:4-(Cytidine 5'-diphospho)-2-C-methyl-D-erythritol 2-phosphotransferase (rxn03908_c0), EC 2.7.1.148
   4--cytidine5-diphospho-2-C-methyl-D-erythritol + ATP -> ADP + H+ + 2-phospho-4--cytidine5-diphospho-2-C-methyl-D-erythritol  (cytosol)
   Genes: QKH79695.1

8. 2-Phospho-4-(cytidine 5'-diphospho)-2-C-methyl-D-erythritol CMP-lyase (cyclizing) (rxn03910_c0), EC 4.6.1.12
   2-phospho-4--cytidine5-diphospho-2-C-methyl-D-erythritol <-> 2-C-methyl-D-erythritol2-4-cyclodiphosphate + CMP  (cytosol)
   Genes: QKH80449.1

9. isopentenyl-diphosphate:NAD(P)+ oxidoreductase (rxn04113_c0), EC 1.17.1.2
   NADPH + H+ + 1-Hydroxy-2-methyl-2-butenyl 4-diphosphate -> H2O + NADP + Isopentenyldiphosphate  (cytosol)
   Genes: QKH80049.1

10. (2E,6E)-farnesyl-diphosphate:isopentenyl-diphosphate cistransferase (adding 8 isopentenyl units) (rxn04308_c0), EC 2.5.1.31
   7 Isopentenyldiphosphate + trans,trans,cis-Geranylgeranyl diphosphate -> 7 PPi + 7 H+ + Bactoprenyl diphosphate  (cytosol)

11. (R)-Mevalonate:NADP+ oxidoreductase (CoA acylating) (rxn01501_c0), EC 1.1.1.34
   2 NADPH + 2 H+ + HMG-CoA -> Mevalonic acid + 2 NADP + CoA  (cytosol)

12. isopentenyl phosphate kinase (rxn20839_c0), EC 2.7.4.-, 2.7.4.26
   ATP + H+ + Isopentenyl phosphate -> ADP + Isopentenyldiphosphate  (cytosol)

Genes: QKH80369.1, QKH80449.1, QKH79695.1, QKH80049.1, QKH80450.1, QKH80063.1, QKH79493.1